Water-water cycle in an organism or community that the file does not name (part 104 of 206)
Subsystem of Model Exported from COBRA Toolbox (emilpaulitz/PCM), a genome-scale metabolic model of an organism or community that the file does not name. It holds 4779 reactions and 70 genes.

2403. photosystem II (PSII_h_EXP_3100), EC 1.10.3.9
   2 H2O, water [chloroplast] + 4 H+, proton [chloroplast] + 4 Photon [chloroplast] + 2 Plastoquinone-9 [chloroplast] + 0.00847227 prot_G00024 [chloroplast] + 0.00585607 prot_G00137 [chloroplast] + 0.00852701 prot_G00232 [chloroplast] + 0.0043989 prot_G00284 [chloroplast] + 0.00411388 prot_G00503 [chloroplast] + 0.00354605 prot_G00579 [chloroplast] + 0.0105973 prot_G00800 [chloroplast] + 0.00334461 prot_G00816 [chloroplast] + 0.00721216 prot_G01079 [chloroplast] + 0.0162694 prot_G01576 [chloroplast] + 0.0106965 prot_G01588 [chloroplast] + 0.0266649 prot_G01696 [chloroplast] + 0.0033811 prot_G01765 [chloroplast] + 0.0144323 prot_P56761 [chloroplast] + 0.00342562 prot_P56779 [chloroplast] + 0.00150243 prot_P56781 [chloroplast] + 0.0025454 prot_P56782 [chloroplast] + 0.00239724 prot_P56790 [chloroplast] + 0.00163125 prot_P60129 [chloroplast] + 0.00139477 prot_P61839 [chloroplast] + 0.00161446 prot_P62095 [chloroplast] + 0.00152104 prot_P62100 [chloroplast] + 0.00138054 prot_P62109 [chloroplast] + 0.00172321 prot_P62113 [chloroplast] -> O2, oxygen [chloroplast] + 4 H+, proton [thylakoidLumen] + 2 Plastoquinol-9 [chloroplast]
   Genes: ATTanz_1_CG10360 and ATTanz_1_CG10590 and ATTanz_1_CG10730 and ATTanz_1_CG11360 and ATTanz_1_1G15490 and ATTanz_1_1G42390 and ATTanz_1_1G59910 and ATTanz_1_1G70640 and ATTanz_1_2G14190 and ATTanz_1_2G29960 and ATTanz_1_3G30260 and ATTanz_1_3G46540 and ATTanz_1_4G28350 and AtCg00070 and AtCg00080 and AtCg00220 and AtCg00270 and AtCg00300 and AtCg00550 and AtCg00560 and AtCg00570 and AtCg00580 and AtCg00690 and AtCg00700

2404. photosystem II (PSII_h_EXP_3101), EC 1.10.3.9
   2 H2O, water [chloroplast] + 4 H+, proton [chloroplast] + 4 Photon [chloroplast] + 2 Plastoquinone-9 [chloroplast] + 0.00847227 prot_G00024 [chloroplast] + 0.00585607 prot_G00137 [chloroplast] + 0.00852701 prot_G00232 [chloroplast] + 0.0043989 prot_G00284 [chloroplast] + 0.00411388 prot_G00503 [chloroplast] + 0.00354605 prot_G00579 [chloroplast] + 0.0105973 prot_G00800 [chloroplast] + 0.00334461 prot_G00816 [chloroplast] + 0.00721216 prot_G01079 [chloroplast] + 0.0118793 prot_G01589 [chloroplast] + 0.0170967 prot_G01717 [chloroplast] + 0.0033811 prot_G01740 [chloroplast] + 0.014829 prot_G01779 [chloroplast] + 0.0144323 prot_P56761 [chloroplast] + 0.00342562 prot_P56779 [chloroplast] + 0.00150243 prot_P56781 [chloroplast] + 0.0025454 prot_P56782 [chloroplast] + 0.00239724 prot_P56790 [chloroplast] + 0.00163125 prot_P60129 [chloroplast] + 0.00139477 prot_P61839 [chloroplast] + 0.00161446 prot_P62095 [chloroplast] + 0.00152104 prot_P62100 [chloroplast] + 0.00138054 prot_P62109 [chloroplast] + 0.00172321 prot_P62113 [chloroplast] -> O2, oxygen [chloroplast] + 4 H+, proton [thylakoidLumen] + 2 Plastoquinol-9 [chloroplast]
   Genes: ATTanz_1_CG10300 and ATTanz_1_CG10430 and ATTanz_1_CG11150 and ATTanz_1_CG11160 and ATTanz_1_1G15490 and ATTanz_1_1G42390 and ATTanz_1_1G59910 and ATTanz_1_1G70640 and ATTanz_1_2G14190 and ATTanz_1_2G29960 and ATTanz_1_3G30260 and ATTanz_1_3G46540 and ATTanz_1_4G28350 and AtCg00070 and AtCg00080 and AtCg00220 and AtCg00270 and AtCg00300 and AtCg00550 and AtCg00560 and AtCg00570 and AtCg00580 and AtCg00690 and AtCg00700

2405. photosystem II (PSII_h_EXP_3102), EC 1.10.3.9
   2 H2O, water [chloroplast] + 4 H+, proton [chloroplast] + 4 Photon [chloroplast] + 2 Plastoquinone-9 [chloroplast] + 0.00847227 prot_G00024 [chloroplast] + 0.00585607 prot_G00137 [chloroplast] + 0.00852701 prot_G00232 [chloroplast] + 0.0043989 prot_G00284 [chloroplast] + 0.00411388 prot_G00503 [chloroplast] + 0.00354605 prot_G00579 [chloroplast] + 0.0105973 prot_G00800 [chloroplast] + 0.00334461 prot_G00816 [chloroplast] + 0.00721216 prot_G01079 [chloroplast] + 0.0266649 prot_G01698 [chloroplast] + 0.0118793 prot_G01706 [chloroplast] + 0.0170967 prot_G01717 [chloroplast] + 0.0033811 prot_G01740 [chloroplast] + 0.0144323 prot_P56761 [chloroplast] + 0.00342562 prot_P56779 [chloroplast] + 0.00150243 prot_P56781 [chloroplast] + 0.0025454 prot_P56782 [chloroplast] + 0.00239724 prot_P56790 [chloroplast] + 0.00163125 prot_P60129 [chloroplast] + 0.00139477 prot_P61839 [chloroplast] + 0.00161446 prot_P62095 [chloroplast] + 0.00152104 prot_P62100 [chloroplast] + 0.00138054 prot_P62109 [chloroplast] + 0.00172321 prot_P62113 [chloroplast] -> O2, oxygen [chloroplast] + 4 H+, proton [thylakoidLumen] + 2 Plastoquinol-9 [chloroplast]
   Genes: ATTanz_1_CG10190 and ATTanz_1_CG10540 and ATTanz_1_CG11150 and ATTanz_1_CG11160 and ATTanz_1_1G15490 and ATTanz_1_1G42390 and ATTanz_1_1G59910 and ATTanz_1_1G70640 and ATTanz_1_2G14190 and ATTanz_1_2G29960 and ATTanz_1_3G30260 and ATTanz_1_3G46540 and ATTanz_1_4G28350 and AtCg00070 and AtCg00080 and AtCg00220 and AtCg00270 and AtCg00300 and AtCg00550 and AtCg00560 and AtCg00570 and AtCg00580 and AtCg00690 and AtCg00700

2406. photosystem II (PSII_h_EXP_3103), EC 1.10.3.9
   2 H2O, water [chloroplast] + 4 H+, proton [chloroplast] + 4 Photon [chloroplast] + 2 Plastoquinone-9 [chloroplast] + 0.00847227 prot_G00024 [chloroplast] + 0.00585607 prot_G00137 [chloroplast] + 0.00852701 prot_G00232 [chloroplast] + 0.0043989 prot_G00284 [chloroplast] + 0.00411388 prot_G00503 [chloroplast] + 0.00354605 prot_G00579 [chloroplast] + 0.0105973 prot_G00800 [chloroplast] + 0.00334461 prot_G00816 [chloroplast] + 0.00721216 prot_G01079 [chloroplast] + 0.0118793 prot_G01575 [chloroplast] + 0.0033811 prot_G01636 [chloroplast] + 0.0266649 prot_G01698 [chloroplast] + 0.0167511 prot_G01767 [chloroplast] + 0.0144323 prot_P56761 [chloroplast] + 0.00342562 prot_P56779 [chloroplast] + 0.00150243 prot_P56781 [chloroplast] + 0.0025454 prot_P56782 [chloroplast] + 0.00239724 prot_P56790 [chloroplast] + 0.00163125 prot_P60129 [chloroplast] + 0.00139477 prot_P61839 [chloroplast] + 0.00161446 prot_P62095 [chloroplast] + 0.00152104 prot_P62100 [chloroplast] + 0.00138054 prot_P62109 [chloroplast] + 0.00172321 prot_P62113 [chloroplast] -> O2, oxygen [chloroplast] + 4 H+, proton [thylakoidLumen] + 2 Plastoquinol-9 [chloroplast]
   Genes: ATTanz_1_CG10110 and ATTanz_1_CG10540 and ATTanz_1_CG11040 and ATTanz_1_CG11350 and ATTanz_1_1G15490 and ATTanz_1_1G42390 and ATTanz_1_1G59910 and ATTanz_1_1G70640 and ATTanz_1_2G14190 and ATTanz_1_2G29960 and ATTanz_1_3G30260 and ATTanz_1_3G46540 and ATTanz_1_4G28350 and AtCg00070 and AtCg00080 and AtCg00220 and AtCg00270 and AtCg00300 and AtCg00550 and AtCg00560 and AtCg00570 and AtCg00580 and AtCg00690 and AtCg00700

2407. photosystem II (PSII_h_EXP_3104), EC 1.10.3.9
   2 H2O, water [chloroplast] + 4 H+, proton [chloroplast] + 4 Photon [chloroplast] + 2 Plastoquinone-9 [chloroplast] + 0.00847227 prot_G00024 [chloroplast] + 0.00585607 prot_G00137 [chloroplast] + 0.00852701 prot_G00232 [chloroplast] + 0.0043989 prot_G00284 [chloroplast] + 0.00411388 prot_G00503 [chloroplast] + 0.00354605 prot_G00579 [chloroplast] + 0.0105973 prot_G00800 [chloroplast] + 0.00334461 prot_G00816 [chloroplast] + 0.00721216 prot_G01079 [chloroplast] + 0.0118793 prot_G01575 [chloroplast] + 0.0170967 prot_G01601 [chloroplast] + 0.0266649 prot_G01698 [chloroplast] + 0.0033811 prot_G01765 [chloroplast] + 0.0144323 prot_P56761 [chloroplast] + 0.00342562 prot_P56779 [chloroplast] + 0.00150243 prot_P56781 [chloroplast] + 0.0025454 prot_P56782 [chloroplast] + 0.00239724 prot_P56790 [chloroplast] + 0.00163125 prot_P60129 [chloroplast] + 0.00139477 prot_P61839 [chloroplast] + 0.00161446 prot_P62095 [chloroplast] + 0.00152104 prot_P62100 [chloroplast] + 0.00138054 prot_P62109 [chloroplast] + 0.00172321 prot_P62113 [chloroplast] -> O2, oxygen [chloroplast] + 4 H+, proton [thylakoidLumen] + 2 Plastoquinol-9 [chloroplast]
   Genes: ATTanz_1_CG10110 and ATTanz_1_CG10540 and ATTanz_1_CG11030 and ATTanz_1_CG11360 and ATTanz_1_1G15490 and ATTanz_1_1G42390 and ATTanz_1_1G59910 and ATTanz_1_1G70640 and ATTanz_1_2G14190 and ATTanz_1_2G29960 and ATTanz_1_3G30260 and ATTanz_1_3G46540 and ATTanz_1_4G28350 and AtCg00070 and AtCg00080 and AtCg00220 and AtCg00270 and AtCg00300 and AtCg00550 and AtCg00560 and AtCg00570 and AtCg00580 and AtCg00690 and AtCg00700

2408. photosystem II (PSII_h_EXP_3105), EC 1.10.3.9
   2 H2O, water [chloroplast] + 4 H+, proton [chloroplast] + 4 Photon [chloroplast] + 2 Plastoquinone-9 [chloroplast] + 0.00847227 prot_G00024 [chloroplast] + 0.00585607 prot_G00137 [chloroplast] + 0.00852701 prot_G00232 [chloroplast] + 0.0043989 prot_G00284 [chloroplast] + 0.00411388 prot_G00503 [chloroplast] + 0.00354605 prot_G00579 [chloroplast] + 0.0105973 prot_G00800 [chloroplast] + 0.00334461 prot_G00816 [chloroplast] + 0.00721216 prot_G01079 [chloroplast] + 0.0033811 prot_G01568 [chloroplast] + 0.0118793 prot_G01575 [chloroplast] + 0.0266649 prot_G01698 [chloroplast] + 0.0170967 prot_G01731 [chloroplast] + 0.0144323 prot_P56761 [chloroplast] + 0.00342562 prot_P56779 [chloroplast] + 0.00150243 prot_P56781 [chloroplast] + 0.0025454 prot_P56782 [chloroplast] + 0.00239724 prot_P56790 [chloroplast] + 0.00163125 prot_P60129 [chloroplast] + 0.00139477 prot_P61839 [chloroplast] + 0.00161446 prot_P62095 [chloroplast] + 0.00152104 prot_P62100 [chloroplast] + 0.00138054 prot_P62109 [chloroplast] + 0.00172321 prot_P62113 [chloroplast] -> O2, oxygen [chloroplast] + 4 H+, proton [thylakoidLumen] + 2 Plastoquinol-9 [chloroplast]
   Genes: ATTanz_1_CG10110 and ATTanz_1_CG10540 and ATTanz_1_CG10940 and ATTanz_1_CG11450 and ATTanz_1_1G15490 and ATTanz_1_1G42390 and ATTanz_1_1G59910 and ATTanz_1_1G70640 and ATTanz_1_2G14190 and ATTanz_1_2G29960 and ATTanz_1_3G30260 and ATTanz_1_3G46540 and ATTanz_1_4G28350 and AtCg00070 and AtCg00080 and AtCg00220 and AtCg00270 and AtCg00300 and AtCg00550 and AtCg00560 and AtCg00570 and AtCg00580 and AtCg00690 and AtCg00700

2409. photosystem II (PSII_h_EXP_3106), EC 1.10.3.9
   2 H2O, water [chloroplast] + 4 H+, proton [chloroplast] + 4 Photon [chloroplast] + 2 Plastoquinone-9 [chloroplast] + 0.00847227 prot_G00024 [chloroplast] + 0.00585607 prot_G00137 [chloroplast] + 0.00852701 prot_G00232 [chloroplast] + 0.0043989 prot_G00284 [chloroplast] + 0.00411388 prot_G00503 [chloroplast] + 0.00354605 prot_G00579 [chloroplast] + 0.0105973 prot_G00800 [chloroplast] + 0.00334461 prot_G00816 [chloroplast] + 0.00721216 prot_G01079 [chloroplast] + 0.0118793 prot_G01575 [chloroplast] + 0.0170967 prot_G01639 [chloroplast] + 0.0266649 prot_G01698 [chloroplast] + 0.0033811 prot_G01722 [chloroplast] + 0.0144323 prot_P56761 [chloroplast] + 0.00342562 prot_P56779 [chloroplast] + 0.00150243 prot_P56781 [chloroplast] + 0.0025454 prot_P56782 [chloroplast] + 0.00239724 prot_P56790 [chloroplast] + 0.00163125 prot_P60129 [chloroplast] + 0.00139477 prot_P61839 [chloroplast] + 0.00161446 prot_P62095 [chloroplast] + 0.00152104 prot_P62100 [chloroplast] + 0.00138054 prot_P62109 [chloroplast] + 0.00172321 prot_P62113 [chloroplast] -> O2, oxygen [chloroplast] + 4 H+, proton [thylakoidLumen] + 2 Plastoquinol-9 [chloroplast]
   Genes: ATTanz_1_CG10110 and ATTanz_1_CG10540 and ATTanz_1_CG10930 and ATTanz_1_CG11460 and ATTanz_1_1G15490 and ATTanz_1_1G42390 and ATTanz_1_1G59910 and ATTanz_1_1G70640 and ATTanz_1_2G14190 and ATTanz_1_2G29960 and ATTanz_1_3G30260 and ATTanz_1_3G46540 and ATTanz_1_4G28350 and AtCg00070 and AtCg00080 and AtCg00220 and AtCg00270 and AtCg00300 and AtCg00550 and AtCg00560 and AtCg00570 and AtCg00580 and AtCg00690 and AtCg00700

2410. photosystem II (PSII_h_EXP_3107), EC 1.10.3.9
   2 H2O, water [chloroplast] + 4 H+, proton [chloroplast] + 4 Photon [chloroplast] + 2 Plastoquinone-9 [chloroplast] + 0.00847227 prot_G00024 [chloroplast] + 0.00585607 prot_G00137 [chloroplast] + 0.00852701 prot_G00232 [chloroplast] + 0.0043989 prot_G00284 [chloroplast] + 0.00411388 prot_G00503 [chloroplast] + 0.00354605 prot_G00579 [chloroplast] + 0.0105973 prot_G00800 [chloroplast] + 0.00334461 prot_G00816 [chloroplast] + 0.00721216 prot_G01079 [chloroplast] + 0.0118793 prot_G01575 [chloroplast] + 0.0170967 prot_G01639 [chloroplast] + 0.0033811 prot_G01684 [chloroplast] + 0.014829 prot_G01779 [chloroplast] + 0.0144323 prot_P56761 [chloroplast] + 0.00342562 prot_P56779 [chloroplast] + 0.00150243 prot_P56781 [chloroplast] + 0.0025454 prot_P56782 [chloroplast] + 0.00239724 prot_P56790 [chloroplast] + 0.00163125 prot_P60129 [chloroplast] + 0.00139477 prot_P61839 [chloroplast] + 0.00161446 prot_P62095 [chloroplast] + 0.00152104 prot_P62100 [chloroplast] + 0.00138054 prot_P62109 [chloroplast] + 0.00172321 prot_P62113 [chloroplast] -> O2, oxygen [chloroplast] + 4 H+, proton [thylakoidLumen] + 2 Plastoquinol-9 [chloroplast]
   Genes: ATTanz_1_CG10110 and ATTanz_1_CG10430 and ATTanz_1_CG10930 and ATTanz_1_CG11570 and ATTanz_1_1G15490 and ATTanz_1_1G42390 and ATTanz_1_1G59910 and ATTanz_1_1G70640 and ATTanz_1_2G14190 and ATTanz_1_2G29960 and ATTanz_1_3G30260 and ATTanz_1_3G46540 and ATTanz_1_4G28350 and AtCg00070 and AtCg00080 and AtCg00220 and AtCg00270 and AtCg00300 and AtCg00550 and AtCg00560 and AtCg00570 and AtCg00580 and AtCg00690 and AtCg00700

2411. photosystem II (PSII_h_EXP_3108), EC 1.10.3.9
   2 H2O, water [chloroplast] + 4 H+, proton [chloroplast] + 4 Photon [chloroplast] + 2 Plastoquinone-9 [chloroplast] + 0.00847227 prot_G00024 [chloroplast] + 0.00585607 prot_G00137 [chloroplast] + 0.00852701 prot_G00232 [chloroplast] + 0.0043989 prot_G00284 [chloroplast] + 0.00411388 prot_G00503 [chloroplast] + 0.00354605 prot_G00579 [chloroplast] + 0.0105973 prot_G00800 [chloroplast] + 0.00334461 prot_G00816 [chloroplast] + 0.00721216 prot_G01079 [chloroplast] + 0.0170967 prot_G01673 [chloroplast] + 0.0266649 prot_G01696 [chloroplast] + 0.0118793 prot_G01726 [chloroplast] + 0.0033811 prot_G01740 [chloroplast] + 0.0144323 prot_P56761 [chloroplast] + 0.00342562 prot_P56779 [chloroplast] + 0.00150243 prot_P56781 [chloroplast] + 0.0025454 prot_P56782 [chloroplast] + 0.00239724 prot_P56790 [chloroplast] + 0.00163125 prot_P60129 [chloroplast] + 0.00139477 prot_P61839 [chloroplast] + 0.00161446 prot_P62095 [chloroplast] + 0.00152104 prot_P62100 [chloroplast] + 0.00138054 prot_P62109 [chloroplast] + 0.00172321 prot_P62113 [chloroplast] -> O2, oxygen [chloroplast] + 4 H+, proton [thylakoidLumen] + 2 Plastoquinol-9 [chloroplast]
   Genes: ATTanz_1_CG10040 and ATTanz_1_CG10590 and ATTanz_1_CG11160 and ATTanz_1_CG11250 and ATTanz_1_1G15490 and ATTanz_1_1G42390 and ATTanz_1_1G59910 and ATTanz_1_1G70640 and ATTanz_1_2G14190 and ATTanz_1_2G29960 and ATTanz_1_3G30260 and ATTanz_1_3G46540 and ATTanz_1_4G28350 and AtCg00070 and AtCg00080 and AtCg00220 and AtCg00270 and AtCg00300 and AtCg00550 and AtCg00560 and AtCg00570 and AtCg00580 and AtCg00690 and AtCg00700

2412. photosystem II (PSII_h_EXP_3109), EC 1.10.3.9
   2 H2O, water [chloroplast] + 4 H+, proton [chloroplast] + 4 Photon [chloroplast] + 2 Plastoquinone-9 [chloroplast] + 0.00847227 prot_G00024 [chloroplast] + 0.00585607 prot_G00137 [chloroplast] + 0.00852701 prot_G00232 [chloroplast] + 0.0043989 prot_G00284 [chloroplast] + 0.00411388 prot_G00503 [chloroplast] + 0.00354605 prot_G00579 [chloroplast] + 0.0105973 prot_G00800 [chloroplast] + 0.00334461 prot_G00816 [chloroplast] + 0.00721216 prot_G01079 [chloroplast] + 0.0033811 prot_G01664 [chloroplast] + 0.0266649 prot_G01696 [chloroplast] + 0.0170967 prot_G01717 [chloroplast] + 0.0118793 prot_G01726 [chloroplast] + 0.0144323 prot_P56761 [chloroplast] + 0.00342562 prot_P56779 [chloroplast] + 0.00150243 prot_P56781 [chloroplast] + 0.0025454 prot_P56782 [chloroplast] + 0.00239724 prot_P56790 [chloroplast] + 0.00163125 prot_P60129 [chloroplast] + 0.00139477 prot_P61839 [chloroplast] + 0.00161446 prot_P62095 [chloroplast] + 0.00152104 prot_P62100 [chloroplast] + 0.00138054 prot_P62109 [chloroplast] + 0.00172321 prot_P62113 [chloroplast] -> O2, oxygen [chloroplast] + 4 H+, proton [thylakoidLumen] + 2 Plastoquinol-9 [chloroplast]
   Genes: ATTanz_1_CG10040 and ATTanz_1_CG10590 and ATTanz_1_CG11150 and ATTanz_1_CG11260 and ATTanz_1_1G15490 and ATTanz_1_1G42390 and ATTanz_1_1G59910 and ATTanz_1_1G70640 and ATTanz_1_2G14190 and ATTanz_1_2G29960 and ATTanz_1_3G30260 and ATTanz_1_3G46540 and ATTanz_1_4G28350 and AtCg00070 and AtCg00080 and AtCg00220 and AtCg00270 and AtCg00300 and AtCg00550 and AtCg00560 and AtCg00570 and AtCg00580 and AtCg00690 and AtCg00700

2413. photosystem II (PSII_h_EXP_311), EC 1.10.3.9
   2 H2O, water [chloroplast] + 4 H+, proton [chloroplast] + 4 Photon [chloroplast] + 2 Plastoquinone-9 [chloroplast] + 0.00847227 prot_G00024 [chloroplast] + 0.00585607 prot_G00137 [chloroplast] + 0.00852701 prot_G00232 [chloroplast] + 0.0043989 prot_G00284 [chloroplast] + 0.00411388 prot_G00503 [chloroplast] + 0.00354605 prot_G00579 [chloroplast] + 0.00334461 prot_G00816 [chloroplast] + 0.00721216 prot_G01079 [chloroplast] + 0.0106338 prot_G01365 [chloroplast] + 0.0118793 prot_G01589 [chloroplast] + 0.0266649 prot_G01619 [chloroplast] + 0.0170967 prot_G01673 [chloroplast] + 0.0033811 prot_G01722 [chloroplast] + 0.0144323 prot_P56761 [chloroplast] + 0.00342562 prot_P56779 [chloroplast] + 0.00150243 prot_P56781 [chloroplast] + 0.0025454 prot_P56782 [chloroplast] + 0.00239724 prot_P56790 [chloroplast] + 0.00163125 prot_P60129 [chloroplast] + 0.00139477 prot_P61839 [chloroplast] + 0.00161446 prot_P62095 [chloroplast] + 0.00152104 prot_P62100 [chloroplast] + 0.00138054 prot_P62109 [chloroplast] + 0.00172321 prot_P62113 [chloroplast] -> O2, oxygen [chloroplast] + 4 H+, proton [thylakoidLumen] + 2 Plastoquinol-9 [chloroplast]
   Genes: ATTanz_1_CG10300 and ATTanz_1_CG10500 and ATTanz_1_CG11250 and ATTanz_1_CG11460 and ATTanz_1_1G15490 and ATTanz_1_1G42390 and ATTanz_1_1G59910 and ATTanz_1_1G70640 and ATTanz_1_2G14190 and ATTanz_1_2G29960 and ATTanz_1_3G30260 and ATTanz_1_4G28350 and ATTanz_1_5G66040 and AtCg00070 and AtCg00080 and AtCg00220 and AtCg00270 and AtCg00300 and AtCg00550 and AtCg00560 and AtCg00570 and AtCg00580 and AtCg00690 and AtCg00700

2414. photosystem II (PSII_h_EXP_3110), EC 1.10.3.9
   2 H2O, water [chloroplast] + 4 H+, proton [chloroplast] + 4 Photon [chloroplast] + 2 Plastoquinone-9 [chloroplast] + 0.00847227 prot_G00024 [chloroplast] + 0.00585607 prot_G00137 [chloroplast] + 0.00852701 prot_G00232 [chloroplast] + 0.0043989 prot_G00284 [chloroplast] + 0.00411388 prot_G00503 [chloroplast] + 0.00354605 prot_G00579 [chloroplast] + 0.0105973 prot_G00800 [chloroplast] + 0.00334461 prot_G00816 [chloroplast] + 0.00721216 prot_G01079 [chloroplast] + 0.0266649 prot_G01619 [chloroplast] + 0.0170967 prot_G01639 [chloroplast] + 0.0033811 prot_G01684 [chloroplast] + 0.0118793 prot_G01726 [chloroplast] + 0.0144323 prot_P56761 [chloroplast] + 0.00342562 prot_P56779 [chloroplast] + 0.00150243 prot_P56781 [chloroplast] + 0.0025454 prot_P56782 [chloroplast] + 0.00239724 prot_P56790 [chloroplast] + 0.00163125 prot_P60129 [chloroplast] + 0.00139477 prot_P61839 [chloroplast] + 0.00161446 prot_P62095 [chloroplast] + 0.00152104 prot_P62100 [chloroplast] + 0.00138054 prot_P62109 [chloroplast] + 0.00172321 prot_P62113 [chloroplast] -> O2, oxygen [chloroplast] + 4 H+, proton [thylakoidLumen] + 2 Plastoquinol-9 [chloroplast]
   Genes: ATTanz_1_CG10040 and ATTanz_1_CG10500 and ATTanz_1_CG10930 and ATTanz_1_CG11570 and ATTanz_1_1G15490 and ATTanz_1_1G42390 and ATTanz_1_1G59910 and ATTanz_1_1G70640 and ATTanz_1_2G14190 and ATTanz_1_2G29960 and ATTanz_1_3G30260 and ATTanz_1_3G46540 and ATTanz_1_4G28350 and AtCg00070 and AtCg00080 and AtCg00220 and AtCg00270 and AtCg00300 and AtCg00550 and AtCg00560 and AtCg00570 and AtCg00580 and AtCg00690 and AtCg00700

2415. photosystem II (PSII_h_EXP_3111), EC 1.10.3.9
   2 H2O, water [chloroplast] + 4 H+, proton [chloroplast] + 4 Photon [chloroplast] + 2 Plastoquinone-9 [chloroplast] + 0.00847227 prot_G00024 [chloroplast] + 0.00585607 prot_G00137 [chloroplast] + 0.00852701 prot_G00232 [chloroplast] + 0.0043989 prot_G00284 [chloroplast] + 0.00411388 prot_G00503 [chloroplast] + 0.00354605 prot_G00579 [chloroplast] + 0.0105973 prot_G00800 [chloroplast] + 0.00334461 prot_G00816 [chloroplast] + 0.00721216 prot_G01079 [chloroplast] + 0.0118793 prot_G01589 [chloroplast] + 0.0033811 prot_G01636 [chloroplast] + 0.0266649 prot_G01698 [chloroplast] + 0.0170967 prot_G01717 [chloroplast] + 0.0144323 prot_P56761 [chloroplast] + 0.00342562 prot_P56779 [chloroplast] + 0.00150243 prot_P56781 [chloroplast] + 0.0025454 prot_P56782 [chloroplast] + 0.00239724 prot_P56790 [chloroplast] + 0.00163125 prot_P60129 [chloroplast] + 0.00139477 prot_P61839 [chloroplast] + 0.00161446 prot_P62095 [chloroplast] + 0.00152104 prot_P62100 [chloroplast] + 0.00138054 prot_P62109 [chloroplast] + 0.00172321 prot_P62113 [chloroplast] -> O2, oxygen [chloroplast] + 4 H+, proton [thylakoidLumen] + 2 Plastoquinol-9 [chloroplast]
   Genes: ATTanz_1_CG10300 and ATTanz_1_CG10540 and ATTanz_1_CG11040 and ATTanz_1_CG11150 and ATTanz_1_1G15490 and ATTanz_1_1G42390 and ATTanz_1_1G59910 and ATTanz_1_1G70640 and ATTanz_1_2G14190 and ATTanz_1_2G29960 and ATTanz_1_3G30260 and ATTanz_1_3G46540 and ATTanz_1_4G28350 and AtCg00070 and AtCg00080 and AtCg00220 and AtCg00270 and AtCg00300 and AtCg00550 and AtCg00560 and AtCg00570 and AtCg00580 and AtCg00690 and AtCg00700

2416. photosystem II (PSII_h_EXP_3112), EC 1.10.3.9
   2 H2O, water [chloroplast] + 4 H+, proton [chloroplast] + 4 Photon [chloroplast] + 2 Plastoquinone-9 [chloroplast] + 0.00847227 prot_G00024 [chloroplast] + 0.00585607 prot_G00137 [chloroplast] + 0.00852701 prot_G00232 [chloroplast] + 0.0043989 prot_G00284 [chloroplast] + 0.00411388 prot_G00503 [chloroplast] + 0.00354605 prot_G00579 [chloroplast] + 0.0105973 prot_G00800 [chloroplast] + 0.00334461 prot_G00816 [chloroplast] + 0.00721216 prot_G01079 [chloroplast] + 0.0118793 prot_G01589 [chloroplast] + 0.0170967 prot_G01601 [chloroplast] + 0.0266649 prot_G01698 [chloroplast] + 0.0033811 prot_G01740 [chloroplast] + 0.0144323 prot_P56761 [chloroplast] + 0.00342562 prot_P56779 [chloroplast] + 0.00150243 prot_P56781 [chloroplast] + 0.0025454 prot_P56782 [chloroplast] + 0.00239724 prot_P56790 [chloroplast] + 0.00163125 prot_P60129 [chloroplast] + 0.00139477 prot_P61839 [chloroplast] + 0.00161446 prot_P62095 [chloroplast] + 0.00152104 prot_P62100 [chloroplast] + 0.00138054 prot_P62109 [chloroplast] + 0.00172321 prot_P62113 [chloroplast] -> O2, oxygen [chloroplast] + 4 H+, proton [thylakoidLumen] + 2 Plastoquinol-9 [chloroplast]
   Genes: ATTanz_1_CG10300 and ATTanz_1_CG10540 and ATTanz_1_CG11030 and ATTanz_1_CG11160 and ATTanz_1_1G15490 and ATTanz_1_1G42390 and ATTanz_1_1G59910 and ATTanz_1_1G70640 and ATTanz_1_2G14190 and ATTanz_1_2G29960 and ATTanz_1_3G30260 and ATTanz_1_3G46540 and ATTanz_1_4G28350 and AtCg00070 and AtCg00080 and AtCg00220 and AtCg00270 and AtCg00300 and AtCg00550 and AtCg00560 and AtCg00570 and AtCg00580 and AtCg00690 and AtCg00700

2417. photosystem II (PSII_h_EXP_3113), EC 1.10.3.9
   2 H2O, water [chloroplast] + 4 H+, proton [chloroplast] + 4 Photon [chloroplast] + 2 Plastoquinone-9 [chloroplast] + 0.00847227 prot_G00024 [chloroplast] + 0.00585607 prot_G00137 [chloroplast] + 0.00852701 prot_G00232 [chloroplast] + 0.0043989 prot_G00284 [chloroplast] + 0.00411388 prot_G00503 [chloroplast] + 0.00354605 prot_G00579 [chloroplast] + 0.0105973 prot_G00800 [chloroplast] + 0.00334461 prot_G00816 [chloroplast] + 0.00721216 prot_G01079 [chloroplast] + 0.0033811 prot_G01568 [chloroplast] + 0.0118793 prot_G01589 [chloroplast] + 0.0170967 prot_G01673 [chloroplast] + 0.0266649 prot_G01698 [chloroplast] + 0.0144323 prot_P56761 [chloroplast] + 0.00342562 prot_P56779 [chloroplast] + 0.00150243 prot_P56781 [chloroplast] + 0.0025454 prot_P56782 [chloroplast] + 0.00239724 prot_P56790 [chloroplast] + 0.00163125 prot_P60129 [chloroplast] + 0.00139477 prot_P61839 [chloroplast] + 0.00161446 prot_P62095 [chloroplast] + 0.00152104 prot_P62100 [chloroplast] + 0.00138054 prot_P62109 [chloroplast] + 0.00172321 prot_P62113 [chloroplast] -> O2, oxygen [chloroplast] + 4 H+, proton [thylakoidLumen] + 2 Plastoquinol-9 [chloroplast]
   Genes: ATTanz_1_CG10300 and ATTanz_1_CG10540 and ATTanz_1_CG10940 and ATTanz_1_CG11250 and ATTanz_1_1G15490 and ATTanz_1_1G42390 and ATTanz_1_1G59910 and ATTanz_1_1G70640 and ATTanz_1_2G14190 and ATTanz_1_2G29960 and ATTanz_1_3G30260 and ATTanz_1_3G46540 and ATTanz_1_4G28350 and AtCg00070 and AtCg00080 and AtCg00220 and AtCg00270 and AtCg00300 and AtCg00550 and AtCg00560 and AtCg00570 and AtCg00580 and AtCg00690 and AtCg00700

2418. photosystem II (PSII_h_EXP_3114), EC 1.10.3.9
   2 H2O, water [chloroplast] + 4 H+, proton [chloroplast] + 4 Photon [chloroplast] + 2 Plastoquinone-9 [chloroplast] + 0.00847227 prot_G00024 [chloroplast] + 0.00585607 prot_G00137 [chloroplast] + 0.00852701 prot_G00232 [chloroplast] + 0.0043989 prot_G00284 [chloroplast] + 0.00411388 prot_G00503 [chloroplast] + 0.00354605 prot_G00579 [chloroplast] + 0.0105973 prot_G00800 [chloroplast] + 0.00334461 prot_G00816 [chloroplast] + 0.00721216 prot_G01079 [chloroplast] + 0.0118793 prot_G01589 [chloroplast] + 0.0170967 prot_G01639 [chloroplast] + 0.0033811 prot_G01664 [chloroplast] + 0.0266649 prot_G01698 [chloroplast] + 0.0144323 prot_P56761 [chloroplast] + 0.00342562 prot_P56779 [chloroplast] + 0.00150243 prot_P56781 [chloroplast] + 0.0025454 prot_P56782 [chloroplast] + 0.00239724 prot_P56790 [chloroplast] + 0.00163125 prot_P60129 [chloroplast] + 0.00139477 prot_P61839 [chloroplast] + 0.00161446 prot_P62095 [chloroplast] + 0.00152104 prot_P62100 [chloroplast] + 0.00138054 prot_P62109 [chloroplast] + 0.00172321 prot_P62113 [chloroplast] -> O2, oxygen [chloroplast] + 4 H+, proton [thylakoidLumen] + 2 Plastoquinol-9 [chloroplast]
   Genes: ATTanz_1_CG10300 and ATTanz_1_CG10540 and ATTanz_1_CG10930 and ATTanz_1_CG11260 and ATTanz_1_1G15490 and ATTanz_1_1G42390 and ATTanz_1_1G59910 and ATTanz_1_1G70640 and ATTanz_1_2G14190 and ATTanz_1_2G29960 and ATTanz_1_3G30260 and ATTanz_1_3G46540 and ATTanz_1_4G28350 and AtCg00070 and AtCg00080 and AtCg00220 and AtCg00270 and AtCg00300 and AtCg00550 and AtCg00560 and AtCg00570 and AtCg00580 and AtCg00690 and AtCg00700

2419. photosystem II (PSII_h_EXP_3115), EC 1.10.3.9
   2 H2O, water [chloroplast] + 4 H+, proton [chloroplast] + 4 Photon [chloroplast] + 2 Plastoquinone-9 [chloroplast] + 0.00847227 prot_G00024 [chloroplast] + 0.00585607 prot_G00137 [chloroplast] + 0.00852701 prot_G00232 [chloroplast] + 0.0043989 prot_G00284 [chloroplast] + 0.00411388 prot_G00503 [chloroplast] + 0.00354605 prot_G00579 [chloroplast] + 0.0105973 prot_G00800 [chloroplast] + 0.00334461 prot_G00816 [chloroplast] + 0.00721216 prot_G01079 [chloroplast] + 0.0162694 prot_G01576 [chloroplast] + 0.0118793 prot_G01589 [chloroplast] + 0.0266649 prot_G01698 [chloroplast] + 0.0033811 prot_G01722 [chloroplast] + 0.0144323 prot_P56761 [chloroplast] + 0.00342562 prot_P56779 [chloroplast] + 0.00150243 prot_P56781 [chloroplast] + 0.0025454 prot_P56782 [chloroplast] + 0.00239724 prot_P56790 [chloroplast] + 0.00163125 prot_P60129 [chloroplast] + 0.00139477 prot_P61839 [chloroplast] + 0.00161446 prot_P62095 [chloroplast] + 0.00152104 prot_P62100 [chloroplast] + 0.00138054 prot_P62109 [chloroplast] + 0.00172321 prot_P62113 [chloroplast] -> O2, oxygen [chloroplast] + 4 H+, proton [thylakoidLumen] + 2 Plastoquinol-9 [chloroplast]
   Genes: ATTanz_1_CG10300 and ATTanz_1_CG10540 and ATTanz_1_CG10730 and ATTanz_1_CG11460 and ATTanz_1_1G15490 and ATTanz_1_1G42390 and ATTanz_1_1G59910 and ATTanz_1_1G70640 and ATTanz_1_2G14190 and ATTanz_1_2G29960 and ATTanz_1_3G30260 and ATTanz_1_3G46540 and ATTanz_1_4G28350 and AtCg00070 and AtCg00080 and AtCg00220 and AtCg00270 and AtCg00300 and AtCg00550 and AtCg00560 and AtCg00570 and AtCg00580 and AtCg00690 and AtCg00700

2420. photosystem II (PSII_h_EXP_3116), EC 1.10.3.9
   2 H2O, water [chloroplast] + 4 H+, proton [chloroplast] + 4 Photon [chloroplast] + 2 Plastoquinone-9 [chloroplast] + 0.00847227 prot_G00024 [chloroplast] + 0.00585607 prot_G00137 [chloroplast] + 0.00852701 prot_G00232 [chloroplast] + 0.0043989 prot_G00284 [chloroplast] + 0.00411388 prot_G00503 [chloroplast] + 0.00354605 prot_G00579 [chloroplast] + 0.0105973 prot_G00800 [chloroplast] + 0.00334461 prot_G00816 [chloroplast] + 0.00721216 prot_G01079 [chloroplast] + 0.0162694 prot_G01576 [chloroplast] + 0.0118793 prot_G01589 [chloroplast] + 0.0033811 prot_G01684 [chloroplast] + 0.014829 prot_G01779 [chloroplast] + 0.0144323 prot_P56761 [chloroplast] + 0.00342562 prot_P56779 [chloroplast] + 0.00150243 prot_P56781 [chloroplast] + 0.0025454 prot_P56782 [chloroplast] + 0.00239724 prot_P56790 [chloroplast] + 0.00163125 prot_P60129 [chloroplast] + 0.00139477 prot_P61839 [chloroplast] + 0.00161446 prot_P62095 [chloroplast] + 0.00152104 prot_P62100 [chloroplast] + 0.00138054 prot_P62109 [chloroplast] + 0.00172321 prot_P62113 [chloroplast] -> O2, oxygen [chloroplast] + 4 H+, proton [thylakoidLumen] + 2 Plastoquinol-9 [chloroplast]
   Genes: ATTanz_1_CG10300 and ATTanz_1_CG10430 and ATTanz_1_CG10730 and ATTanz_1_CG11570 and ATTanz_1_1G15490 and ATTanz_1_1G42390 and ATTanz_1_1G59910 and ATTanz_1_1G70640 and ATTanz_1_2G14190 and ATTanz_1_2G29960 and ATTanz_1_3G30260 and ATTanz_1_3G46540 and ATTanz_1_4G28350 and AtCg00070 and AtCg00080 and AtCg00220 and AtCg00270 and AtCg00300 and AtCg00550 and AtCg00560 and AtCg00570 and AtCg00580 and AtCg00690 and AtCg00700

2421. photosystem II (PSII_h_EXP_3117), EC 1.10.3.9
   2 H2O, water [chloroplast] + 4 H+, proton [chloroplast] + 4 Photon [chloroplast] + 2 Plastoquinone-9 [chloroplast] + 0.00847227 prot_G00024 [chloroplast] + 0.00585607 prot_G00137 [chloroplast] + 0.00852701 prot_G00232 [chloroplast] + 0.0043989 prot_G00284 [chloroplast] + 0.00411388 prot_G00503 [chloroplast] + 0.00354605 prot_G00579 [chloroplast] + 0.0105973 prot_G00800 [chloroplast] + 0.00334461 prot_G00816 [chloroplast] + 0.00721216 prot_G01079 [chloroplast] + 0.0162694 prot_G01576 [chloroplast] + 0.0033811 prot_G01684 [chloroplast] + 0.0266649 prot_G01698 [chloroplast] + 0.0118793 prot_G01706 [chloroplast] + 0.0144323 prot_P56761 [chloroplast] + 0.00342562 prot_P56779 [chloroplast] + 0.00150243 prot_P56781 [chloroplast] + 0.0025454 prot_P56782 [chloroplast] + 0.00239724 prot_P56790 [chloroplast] + 0.00163125 prot_P60129 [chloroplast] + 0.00139477 prot_P61839 [chloroplast] + 0.00161446 prot_P62095 [chloroplast] + 0.00152104 prot_P62100 [chloroplast] + 0.00138054 prot_P62109 [chloroplast] + 0.00172321 prot_P62113 [chloroplast] -> O2, oxygen [chloroplast] + 4 H+, proton [thylakoidLumen] + 2 Plastoquinol-9 [chloroplast]
   Genes: ATTanz_1_CG10190 and ATTanz_1_CG10540 and ATTanz_1_CG10730 and ATTanz_1_CG11570 and ATTanz_1_1G15490 and ATTanz_1_1G42390 and ATTanz_1_1G59910 and ATTanz_1_1G70640 and ATTanz_1_2G14190 and ATTanz_1_2G29960 and ATTanz_1_3G30260 and ATTanz_1_3G46540 and ATTanz_1_4G28350 and AtCg00070 and AtCg00080 and AtCg00220 and AtCg00270 and AtCg00300 and AtCg00550 and AtCg00560 and AtCg00570 and AtCg00580 and AtCg00690 and AtCg00700

2422. photosystem II (PSII_h_EXP_3118), EC 1.10.3.9
   2 H2O, water [chloroplast] + 4 H+, proton [chloroplast] + 4 Photon [chloroplast] + 2 Plastoquinone-9 [chloroplast] + 0.00847227 prot_G00024 [chloroplast] + 0.00585607 prot_G00137 [chloroplast] + 0.00852701 prot_G00232 [chloroplast] + 0.0043989 prot_G00284 [chloroplast] + 0.00411388 prot_G00503 [chloroplast] + 0.00354605 prot_G00579 [chloroplast] + 0.0105973 prot_G00800 [chloroplast] + 0.00334461 prot_G00816 [chloroplast] + 0.00721216 prot_G01079 [chloroplast] + 0.0170967 prot_G01673 [chloroplast] + 0.0118793 prot_G01706 [chloroplast] + 0.0033811 prot_G01740 [chloroplast] + 0.014829 prot_G01779 [chloroplast] + 0.0144323 prot_P56761 [chloroplast] + 0.00342562 prot_P56779 [chloroplast] + 0.00150243 prot_P56781 [chloroplast] + 0.0025454 prot_P56782 [chloroplast] + 0.00239724 prot_P56790 [chloroplast] + 0.00163125 prot_P60129 [chloroplast] + 0.00139477 prot_P61839 [chloroplast] + 0.00161446 prot_P62095 [chloroplast] + 0.00152104 prot_P62100 [chloroplast] + 0.00138054 prot_P62109 [chloroplast] + 0.00172321 prot_P62113 [chloroplast] -> O2, oxygen [chloroplast] + 4 H+, proton [thylakoidLumen] + 2 Plastoquinol-9 [chloroplast]
   Genes: ATTanz_1_CG10190 and ATTanz_1_CG10430 and ATTanz_1_CG11160 and ATTanz_1_CG11250 and ATTanz_1_1G15490 and ATTanz_1_1G42390 and ATTanz_1_1G59910 and ATTanz_1_1G70640 and ATTanz_1_2G14190 and ATTanz_1_2G29960 and ATTanz_1_3G30260 and ATTanz_1_3G46540 and ATTanz_1_4G28350 and AtCg00070 and AtCg00080 and AtCg00220 and AtCg00270 and AtCg00300 and AtCg00550 and AtCg00560 and AtCg00570 and AtCg00580 and AtCg00690 and AtCg00700

2423. photosystem II (PSII_h_EXP_3119), EC 1.10.3.9
   2 H2O, water [chloroplast] + 4 H+, proton [chloroplast] + 4 Photon [chloroplast] + 2 Plastoquinone-9 [chloroplast] + 0.00847227 prot_G00024 [chloroplast] + 0.00585607 prot_G00137 [chloroplast] + 0.00852701 prot_G00232 [chloroplast] + 0.0043989 prot_G00284 [chloroplast] + 0.00411388 prot_G00503 [chloroplast] + 0.00354605 prot_G00579 [chloroplast] + 0.0105973 prot_G00800 [chloroplast] + 0.00334461 prot_G00816 [chloroplast] + 0.00721216 prot_G01079 [chloroplast] + 0.0033811 prot_G01664 [chloroplast] + 0.0118793 prot_G01706 [chloroplast] + 0.0170967 prot_G01717 [chloroplast] + 0.014829 prot_G01779 [chloroplast] + 0.0144323 prot_P56761 [chloroplast] + 0.00342562 prot_P56779 [chloroplast] + 0.00150243 prot_P56781 [chloroplast] + 0.0025454 prot_P56782 [chloroplast] + 0.00239724 prot_P56790 [chloroplast] + 0.00163125 prot_P60129 [chloroplast] + 0.00139477 prot_P61839 [chloroplast] + 0.00161446 prot_P62095 [chloroplast] + 0.00152104 prot_P62100 [chloroplast] + 0.00138054 prot_P62109 [chloroplast] + 0.00172321 prot_P62113 [chloroplast] -> O2, oxygen [chloroplast] + 4 H+, proton [thylakoidLumen] + 2 Plastoquinol-9 [chloroplast]
   Genes: ATTanz_1_CG10190 and ATTanz_1_CG10430 and ATTanz_1_CG11150 and ATTanz_1_CG11260 and ATTanz_1_1G15490 and ATTanz_1_1G42390 and ATTanz_1_1G59910 and ATTanz_1_1G70640 and ATTanz_1_2G14190 and ATTanz_1_2G29960 and ATTanz_1_3G30260 and ATTanz_1_3G46540 and ATTanz_1_4G28350 and AtCg00070 and AtCg00080 and AtCg00220 and AtCg00270 and AtCg00300 and AtCg00550 and AtCg00560 and AtCg00570 and AtCg00580 and AtCg00690 and AtCg00700

2424. photosystem II (PSII_h_EXP_312), EC 1.10.3.9
   2 H2O, water [chloroplast] + 4 H+, proton [chloroplast] + 4 Photon [chloroplast] + 2 Plastoquinone-9 [chloroplast] + 0.00847227 prot_G00024 [chloroplast] + 0.00585607 prot_G00137 [chloroplast] + 0.00852701 prot_G00232 [chloroplast] + 0.0043989 prot_G00284 [chloroplast] + 0.00411388 prot_G00503 [chloroplast] + 0.00354605 prot_G00579 [chloroplast] + 0.00334461 prot_G00816 [chloroplast] + 0.00721216 prot_G01079 [chloroplast] + 0.0106338 prot_G01365 [chloroplast] + 0.0266649 prot_G01619 [chloroplast] + 0.0170967 prot_G01673 [chloroplast] + 0.0033811 prot_G01684 [chloroplast] + 0.0118793 prot_G01706 [chloroplast] + 0.0144323 prot_P56761 [chloroplast] + 0.00342562 prot_P56779 [chloroplast] + 0.00150243 prot_P56781 [chloroplast] + 0.0025454 prot_P56782 [chloroplast] + 0.00239724 prot_P56790 [chloroplast] + 0.00163125 prot_P60129 [chloroplast] + 0.00139477 prot_P61839 [chloroplast] + 0.00161446 prot_P62095 [chloroplast] + 0.00152104 prot_P62100 [chloroplast] + 0.00138054 prot_P62109 [chloroplast] + 0.00172321 prot_P62113 [chloroplast] -> O2, oxygen [chloroplast] + 4 H+, proton [thylakoidLumen] + 2 Plastoquinol-9 [chloroplast]
   Genes: ATTanz_1_CG10190 and ATTanz_1_CG10500 and ATTanz_1_CG11250 and ATTanz_1_CG11570 and ATTanz_1_1G15490 and ATTanz_1_1G42390 and ATTanz_1_1G59910 and ATTanz_1_1G70640 and ATTanz_1_2G14190 and ATTanz_1_2G29960 and ATTanz_1_3G30260 and ATTanz_1_4G28350 and ATTanz_1_5G66040 and AtCg00070 and AtCg00080 and AtCg00220 and AtCg00270 and AtCg00300 and AtCg00550 and AtCg00560 and AtCg00570 and AtCg00580 and AtCg00690 and AtCg00700

2425. photosystem II (PSII_h_EXP_3120), EC 1.10.3.9
   2 H2O, water [chloroplast] + 4 H+, proton [chloroplast] + 4 Photon [chloroplast] + 2 Plastoquinone-9 [chloroplast] + 0.00847227 prot_G00024 [chloroplast] + 0.00585607 prot_G00137 [chloroplast] + 0.00852701 prot_G00232 [chloroplast] + 0.0043989 prot_G00284 [chloroplast] + 0.00411388 prot_G00503 [chloroplast] + 0.00354605 prot_G00579 [chloroplast] + 0.0105973 prot_G00800 [chloroplast] + 0.00334461 prot_G00816 [chloroplast] + 0.00721216 prot_G01079 [chloroplast] + 0.0118793 prot_G01575 [chloroplast] + 0.0033811 prot_G01636 [chloroplast] + 0.0170967 prot_G01731 [chloroplast] + 0.014829 prot_G01779 [chloroplast] + 0.0144323 prot_P56761 [chloroplast] + 0.00342562 prot_P56779 [chloroplast] + 0.00150243 prot_P56781 [chloroplast] + 0.0025454 prot_P56782 [chloroplast] + 0.00239724 prot_P56790 [chloroplast] + 0.00163125 prot_P60129 [chloroplast] + 0.00139477 prot_P61839 [chloroplast] + 0.00161446 prot_P62095 [chloroplast] + 0.00152104 prot_P62100 [chloroplast] + 0.00138054 prot_P62109 [chloroplast] + 0.00172321 prot_P62113 [chloroplast] -> O2, oxygen [chloroplast] + 4 H+, proton [thylakoidLumen] + 2 Plastoquinol-9 [chloroplast]
   Genes: ATTanz_1_CG10110 and ATTanz_1_CG10430 and ATTanz_1_CG11040 and ATTanz_1_CG11450 and ATTanz_1_1G15490 and ATTanz_1_1G42390 and ATTanz_1_1G59910 and ATTanz_1_1G70640 and ATTanz_1_2G14190 and ATTanz_1_2G29960 and ATTanz_1_3G30260 and ATTanz_1_3G46540 and ATTanz_1_4G28350 and AtCg00070 and AtCg00080 and AtCg00220 and AtCg00270 and AtCg00300 and AtCg00550 and AtCg00560 and AtCg00570 and AtCg00580 and AtCg00690 and AtCg00700